Reactions with no subsystem in Parabacteroides gordonii (metagenomic species pangenome msp_0098) (part 1 of 3)
Subsystem of Gut microbiome atlas model msp_0098, a genome-scale metabolic model of Parabacteroides gordonii (metagenomic species pangenome msp_0098). It holds 628 reactions.

1. Ferrocytochrome-c:hydrogen-peroxide oxidoreductase, EC 1.11.1.5
   H2O2 + 2 H+ + 2 Cytochrome c2+ -> 2 H2O + 2 Cytochrome c3+  (cytosol)

2. 4-(4-Deoxy-beta-D-gluc-4-enuronosyl)-D-galacturonate lyase, EC 4.2.2.6
   4-(4-Deoxy-beta-D-gluc-4-enuronosyl)-D-galacturonate -> 2 5-Dehydro-4-deoxy-D-glucuronate  (cytosol)

3. CoA:NAD+ oxidoreductase, EC 1.8.1.14
   NADH + H+ + CoA-disulfide -> NAD + 2 CoA  (cytosol)

4. Triphosphate phosphohydrolase, EC 3.6.1.25, 3.6.1.1
   Phosphate + PPi -> H2O + Triphosphate  (cytosol)

5. ATP:polyphosphate phosphotransferase, EC 2.7.4.1
   ADP + H+ + Triphosphate -> ATP + PPi  (cytosol)

6. adenylate kinase (Inorganic triphosphate), EC 2.7.4.3
   AMP + H+ + Triphosphate <-> ADP + PPi  (cytosol)

7. S-Adenosyl-L-homocysteine aminohydrolase, EC 3.5.4.28
   NH3 + S-Inosyl-L-homocysteine -> H2O + S-Adenosyl-homocysteine + H+  (cytosol)

8. S-Adenosyl-L-methionine:uroporphyrin-III C-methyltransferase, EC 2.1.1.107
   2 S-Adenosyl-L-methionine + 2 H+ + Uroporphyrin III <-> 2 S-Adenosyl-homocysteine + Sirohydrochlorin  (cytosol)

9. S-adenosyl-L-methionine:cobalt-factor-II C20-methyltransferase, EC 2.1.1.151
   S-Adenosyl-L-methionine + Cobalt-precorrin 2 <-> S-Adenosyl-homocysteine + H+ + Cobalt-precorrin 3  (cytosol)

10. precorrin-6Y C5,15-methyltransferase (decarboxylating), EC 2.1.1.132
   2 S-Adenosyl-L-methionine + Cobalt-precorrin 6B <-> CO2 + 2 S-Adenosyl-homocysteine + H+ + Cobalt-precorrin 8  (cytosol)

11. uroporphyrinogen methyltransferase, EC 2.1.1.107
   2 S-Adenosyl-L-methionine + UroporphyrinogenIII <-> 2 S-Adenosyl-homocysteine + 4 H+ + Sirohydrochlorin  (cytosol)

12. sirohydrochlorin ferrochelatase
   Fe2+ + Sirohydrochlorin <-> 2 H+ + Siroheme  (cytosol)

13. Biomass_Bacteria
   54.613 H2O + 59.98 ATP + 0.001787 NAD + 4.5e-05 NADH + 0.000335 NADPH + 0.000112 NADP + 0.000168 CoA + 0.01128 NH3 + 0.000223 FAD + 0.000223 Pyridoxal phosphate + 0.000223 S-Adenosyl-L-methionine + 0.000279 Acetyl-CoA + 0.2557 L-Glutamate + 0.000223 Heme + 0.003008 Mn2+ + 0.5953 Glycine + 0.003008 Zn2+ + 0.4991 L-Alanine + 0.2091 GTP + 0.3334 L-Lysine + 0.2342 L-Aspartate + 0.000223 GSH + 0.00376 Sulfate + 0.2874 L-Arginine + 0.1298 CTP + 0.2557 L-Glutamine + 0.2097 L-Serine + 0.000223 TPP + 0.003008 Cu2+ + 0.1493 L-Methionine + 0.1401 UTP + 0.004512 Ca2+ + 0.05523 L-Tryptophan + 0.18 L-Phenylalanine + 0.134 L-Tyrosine + 3.1e-05 Malonyl-CoA + 9.8e-05 Succinyl-CoA + 0.08899 L-Cysteine + 0.000223 Tetrahydrofolate + 0.004512 Cl- + 0.4378 L-Leucine + 0.02481 dATP + 0.03327 Putrescine + 0.0921 L-Histidine + 0.000223 5-10-Methylenetetrahydrofolate + 0.2148 L-Proline + 0.2342 L-Asparagine + 0.003008 Co2+ + 0.4119 L-Valine + 0.2465 L-Threonine + 0.000223 10-Formyltetrahydrofolate + 0.000223 Chorismate + 0.000223 Riboflavin + 0.02561 dGTP + 0.007519 Mg + 0.006744 Spermidine + 0.2823 L-Isoleucine + 0.000223 5-Methyltetrahydrofolate + 0.02561 dCTP + 0.02481 TTP + 0.000223 Siroheme + 5.5e-05 Bactoprenyl diphosphate + 0.006767 Fe2+ + 0.006767 fe3 + 0.001345 two linked disacharide tripeptide murein units (uncrosslinked, middle of chain) + 0.000605 two disacharide linked murein units, tripeptide crosslinked tetrapeptide (A2pm->D-ala) (middle of chain) + 0.005381 two linked disacharide tetrapeptide murein units (uncrosslinked, middle of chain) + 0.005448 two disacharide linked murein units, tetrapeptide corsslinked tetrapeptide (A2pm->D-ala) (middle of chain) + 0.000673 three disacharide linked murein units (tetrapeptide crosslinked tetrapeptide (A2pm->D-ala) & tetrapeptide corsslinked tetrapeptide (A2pm->D-ala)) (middle of chain) -> 59.81 ADP + 58.8062 Phosphate + 0.7498 PPi + 59.81 H+ + Biomass  (cytosol)

14. 2,3-Diaminopropionate ammonia-lyase, EC 4.3.1.15
   H2O + H+ + 2,3-Diaminopropionate -> 2 NH3 + Pyruvate  (cytosol)

15. Cystathionine L-homocysteine-lyase (deaminating), EC 4.4.1.8
   H2O + Cystathionine <-> NH3 + Pyruvate + Homocysteine  (cytosol)

16. pyruvate:[dihydrolipoyllysine-residue, EC 1.2.4.1
   Pyruvate + H+ + Lipoamide -> CO2 + S-Acetyldihydrolipoamide  (cytosol)

17. 2-Acetolactate pyruvate-lyase (carboxylating), EC 2.2.1.6
   TPP + ALCTT <-> Pyruvate + 2-Hydroxyethyl-ThPP  (cytosol)

18. rxn05938, EC 1.2.7.1
   CoA + Pyruvate + Oxidizedferredoxin -> CO2 + Acetyl-CoA + H+ + Reducedferredoxin  (cytosol)

19. Acetyl-CoA:maltose O-acetyltransferase, EC 2.3.1.79
   Acetyl-CoA + Maltose -> CoA + Acetyl-maltose  (cytosol)

20. Acetyl-CoA:kanamycin-B N6'-acetyltransferase, EC 2.3.1.82
   Acetyl-CoA + Bekanamycin -> CoA + H+ + N6'-Acetylkanamycin-B  (cytosol)

21. Acetyl-CoA:chloramphenicol O3-acetyltransferase, EC 2.3.1.28
   Acetyl-CoA + Chloramphenicol -> CoA + Chloramphenicol 3-acetate  (cytosol)

22. KAS8, EC 2.3.1.41
   14 NADPH + Acetyl-CoA + 20 H+ + 7 Malonyl-CoA -> 6 H2O + 14 NADP + 8 CoA + 7 CO2 + Palmitate  (cytosol)

23. fatty acid synthase (n-C18:0), EC 2.3.1.85
   2 NADPH + 3 H+ + Malonyl-CoA + Palmitate -> H2O + 2 NADP + CoA + CO2 + ocdca  (cytosol)

24. fatty-acid-CoA ligase (octadecanoate transport via vectoral Co-A coupling), EC 6.2.1.3
   ATP + CoA + H+ + ocdca -> PPi + AMP + strcoa  (cytosol)

25. G3POA_BS, EC 2.3.1.15
   Glycerol-3-phosphate + 0.1 Palmitoyl-CoA + 0.03 strcoa + 0.03 Myristoyl-CoA + 0.07 fa11coa + 0.17 fa12coa + 0.01 fa1coa + 0.2 fa3coa + 0.34 fa4coa + 0.05 fa6coa <-> CoA + 0.01 1ag3p_BS  (cytosol)

26. glycerol-3-phosphate O-acyltransferase, EC 2.3.1.15
   Glycerol-3-phosphate + 0.1 Palmitoyl-CoA + 0.03 strcoa + 0.03 Myristoyl-CoA + 0.07 Iso-C17:0 CoA + 0.17 Anteiso-C17:0 CoA + 0.01 Iso-C14:0 CoA + 0.2 Iso-C15:0 CoA + 0.34 Anteiso-C15:0 CoA + 0.05 Iso-C16:0 CoA <-> CoA + 0.01 1ag3p_BS  (cytosol)

27. stearoyl-1-acylglycerol-3-phosphate O-acyltransferase, EC 2.3.1.51
   strcoa + 1-octadecanoyl-sn-glycerol 3-phosphate -> CoA + 1,2-dioctadecanoyl-sn-glycerol 3-phosphate  (cytosol)

28. CDP-diacylglycerol synthetase (n-C18:0), EC 2.7.7.41
   CTP + 1,2-dioctadecanoyl-sn-glycerol 3-phosphate <-> PPi + CDP-1,2-dioctadecanoylglycerol  (cytosol)

29. Phosphatidylserine syntase (n-C18:0), EC 2.7.8.8
   L-Serine + CDP-1,2-dioctadecanoylglycerol -> CMP + H+ + phosphatidylserine dioctadecanoyl  (cytosol)

30. Phosphatidylserine decarboxylase (n-C18:0), EC 4.1.1.65
   2 H+ + phosphatidylserine dioctadecanoyl <-> CO2 + phosphatidylethanolamine dioctadecanoyl  (cytosol)

31. Phospholipase A1 (phosphatidylethanolamine, n-C18:0) (periplasm), EC 3.1.1.32
   H2O + phosphatidylethanolamine dioctadecanoyl -> H+ + ocdca + 2-Acyl-sn-glycero-3-phosphoethanolamine (n-C18:0)  (cytosol)

32. Phospholipase A2 (phosphatidylethanolamine, n-C18:0) (periplasm), EC 3.1.1.4
   H2O + phosphatidylethanolamine dioctadecanoyl <-> 3 H+ + ocdca + L-2-Lysophosphatidylethanolamine  (cytosol)

33. fatty acid synthase (n-C24:0), lumped reaction, EC 2.3.1.85
   6 NADPH + 9 H+ + 3 Malonyl-CoA + ocdca -> 3 H2O + 6 NADP + 3 CoA + 3 CO2 + tetracosanoate  (cytosol)

34. fatty acid synthase (n-C26:0), EC 2.3.1.85
   2 NADPH + 3 H+ + Malonyl-CoA + tetracosanoate -> H2O + 2 NADP + CoA + CO2 + hexacosanoate  (cytosol)

35. fatty-acid--CoA ligase (n-C26:0), peroxisomal, EC 6.2.1.3
   ATP + CoA + H+ + hexacosanoate -> PPi + AMP + Hexacosanoyl-CoA  (cytosol)

36. fatty-acid--CoA ligase (n-C24:0), peroxisomal, EC 6.2.1.3
   ATP + CoA + H+ + tetracosanoate -> PPi + AMP + Lignoceroyl-CoA  (cytosol)

37. Lysophospholipase L1 (2-acylglycerophosphoethanolamine, n-C18:0) (periplasm), EC 3.1.1.5
   H2O + H+ + L-2-Lysophosphatidylethanolamine -> Glycerophosphoethanolamine + ocdca  (cytosol)

38. Lysophospholipase L1 (2-acylglycerophosphoethanolamine, n-C18:1) (periplasm), EC 3.1.1.5
   H2O + L-2-Lysophosphatidylethanolamine -> H+ + Glycerophosphoethanolamine + octadecenoate  (cytosol)

39. fatty-acid-CoA ligase (octadecenoate transport via vectoral Co-A coupling), EC 6.2.1.3
   ATP + CoA + H+ + octadecenoate -> PPi + AMP + Octadecenoyl-CoA  (cytosol)

40. Lysophospholipase L2 (2-acylglycerophosphoethanolamine, n-C18:0), EC 3.1.1.5
   H2O + 2-Acyl-sn-glycero-3-phosphoethanolamine (n-C18:0) -> H+ + Glycerophosphoethanolamine + ocdca  (cytosol)

41. Phospholipase A1 (phosphatidate, n-C18:0) (periplasm), EC 3.1.1.32
   H2O + 1,2-dioctadecanoyl-sn-glycerol 3-phosphate -> H+ + ocdca + 2-octadecanoyl-sn-glycerol 3-phosphate  (cytosol)

42. Lysophospholipase L2 (2-acylglycerophosphotidate, n-C18:0), EC 3.1.1.5
   H2O + 2-octadecanoyl-sn-glycerol 3-phosphate -> H+ + Glycerol-3-phosphate + ocdca  (cytosol)

43. glycerol-3-phosphate acyltransferase (C12:0), EC 2.3.1.15
   Glycerol-3-phosphate + Dodecanoyl-ACP -> ACP + 1-dodecanoyl-sn-glycerol 3-phosphate  (cytosol)

44. tetradecanoyl-ACP:[acyl-carrier-protein] transferase, EC 2.3.1.1
   CoA + Myristoyl-ACP <-> Myristoyl-CoA + ACP  (cytosol)

45. myristoyl-glycerol-3-phosphate O-acyltransferase, EC 2.3.1.15
   Glycerol-3-phosphate + Myristoyl-CoA -> CoA + 1-tetradecanoyl-sn-glycerol 3-phosphate  (cytosol)

46. 1-tetradecanoyl-sn-glycerol 3-phosphate O-acyltransferase (n-C14:0), EC 2.3.1.51
   Myristoyl-ACP + 1-tetradecanoyl-sn-glycerol 3-phosphate -> ACP + 1,2-ditetradecanoyl-sn-glycerol 3-phosphate  (cytosol)

47. 1-tetradec-7-enoyl-sn-glycerol 3-phosphate O-acyltransferase (n-C14:1), EC 2.3.1.51
   Tetradecenoyl-ACP + 1-tetradec-7-enoyl-sn-glycerol 3-phosphate <-> ACP + 1,2-ditetradec-7-enoyl-sn-glycerol 3-phosphate  (cytosol)

48. 1-octadec-7-enoyl-sn-glycerol 3-phosphate O-acyltransferase (n-C18:1), EC 2.3.1.51
   Octadecenoyl-ACP + 1-octadec-11-enoyl-sn-glycerol 3-phosphate <-> ACP + 1,2-dioctadec-11-enoyl-sn-glycerol 3-phosphate  (cytosol)

49. glycerol-3-phosphate acyltransferase (C14:1), EC 2.3.1.15
   Glycerol-3-phosphate + Tetradecenoyl-ACP <-> ACP + 1-tetradec-7-enoyl-sn-glycerol 3-phosphate  (cytosol)

50. glycerol-3-phosphate acyltransferase (C18:1), EC 2.3.1.15
   Glycerol-3-phosphate + Octadecenoyl-ACP <-> ACP + 1-octadec-11-enoyl-sn-glycerol 3-phosphate  (cytosol)

51. b-ketoacyl synthetase (Iso-C13:0), EC 2.3.1.41
   6 NADPH + 9 H+ + 3 Malonyl-acyl-carrierprotein- + Iso-C7:0 ACP <-> 3 H2O + 6 NADP + 3 CO2 + 3 ACP + Iso-C13:0 ACP  (cytosol)

52. b-ketoacyl synthetase (Iso-C14:0), EC 2.3.1.41
   8 NADPH + 12 H+ + 4 Malonyl-acyl-carrierprotein- + Iso-C6:0 ACP <-> 4 H2O + 8 NADP + 4 CO2 + 4 ACP + Iso-C14:0 ACP  (cytosol)

53. b-ketoacyl synthetase (Iso-C15:0), EC 2.3.1.41
   8 NADPH + 12 H+ + 4 Malonyl-acyl-carrierprotein- + Iso-C7:0 ACP <-> 4 H2O + 8 NADP + 4 CO2 + 4 ACP + iso-C15:0 ACP  (cytosol)

54. b-ketoacyl synthetase (C15:0), EC 2.3.1.41
   10 NADPH + 15 H+ + 5 Malonyl-acyl-carrierprotein- + Fatty Acid (n-C5:0 ACP) <-> 5 H2O + 10 NADP + 5 CO2 + 5 ACP + pentadecanoyl-ACP (n-C15:0ACP)  (cytosol)

55. b-ketoacyl synthetase (Iso-C16:0), EC 2.3.1.41
   10 NADPH + 15 H+ + 5 Malonyl-acyl-carrierprotein- + Iso-C6:0 ACP <-> 5 H2O + 10 NADP + 5 CO2 + 5 ACP + Iso-C16:0 ACP  (cytosol)

56. b-ketoacyl synthetase (Iso-C17:0), EC 2.3.1.41
   10 NADPH + 15 H+ + 5 Malonyl-acyl-carrierprotein- + Iso-C7:0 ACP <-> 5 H2O + 10 NADP + 5 CO2 + 5 ACP + Iso-C17:0 ACP  (cytosol)

57. b-ketoacyl synthetase (C17:0), EC 2.3.1.41
   12 NADPH + 18 H+ + 6 Malonyl-acyl-carrierprotein- + Fatty Acid (n-C5:0 ACP) <-> 6 H2O + 12 NADP + 6 CO2 + 6 ACP + heptadecanoyl-ACP (n-C17:0ACP)  (cytosol)

58. Lysophospholipase L1 (2-acylglycerophosphotidate, n-C18:1) (periplasm), EC 3.1.1.5
   H2O + 1-octadec-11-enoyl-sn-glycerol 3-phosphate -> H+ + Glycerol-3-phosphate + octadecenoate  (cytosol)

59. glycerol-3-phosphate acyltransferase (C14:0), EC 2.3.1.15
   Glycerol-3-phosphate + Myristoyl-ACP -> ACP + 1-tetradecanoyl-sn-glycerol 3-phosphate  (cytosol)

60. Lysophospholipase L1 (2-acylglycerophosphotidate, n-C14:0) (periplasm), EC 3.1.1.5
   H2O + 1-tetradecanoyl-sn-glycerol 3-phosphate -> H+ + Glycerol-3-phosphate + Myristic acid  (cytosol)

61. glycerol-3-phosphate acyltransferase (C16:0), EC 2.3.1.15
   Glycerol-3-phosphate + Palmitoyl-ACP -> ACP + 1-hexadecanoyl-sn-glycerol 3-phosphate  (cytosol)

62. 1-hexadecanoyl-sn-glycerol 3-phosphate O-acyltransferase (n-C16:0), EC 2.3.1.51
   Palmitoyl-ACP + 1-hexadecanoyl-sn-glycerol 3-phosphate -> ACP + 1,2-dihexadecanoyl-sn-glycerol 3-phosphate  (cytosol)

63. CDP-diacylglycerol synthetase (n-C16:0), EC 2.7.7.41
   CTP + 1,2-dihexadecanoyl-sn-glycerol 3-phosphate <-> PPi + CDP-1,2-dihexadecanoylglycerol  (cytosol)

64. Phosphatidylserine syntase (n-C16:0), EC 2.7.8.8
   L-Serine + CDP-1,2-dihexadecanoylglycerol -> CMP + H+ + phosphatidylserine dihexadecanoyl  (cytosol)

65. Phosphatidylserine decarboxylase (n-C16:0), EC 4.1.1.65
   2 H+ + phosphatidylserine dihexadecanoyl <-> CO2 + phosphatidylethanolamine dihexadecanoyl  (cytosol)

66. Phospholipase A1 (phosphatidylethanolamine, n-C16:0) (periplasm), EC 3.1.1.32
   H2O + phosphatidylethanolamine dihexadecanoyl -> H+ + Palmitate + 2-Acyl-sn-glycero-3-phosphoethanolamine (n-C16:0)  (cytosol)

67. Lysophospholipase L2 (2-acylglycerophosphoethanolamine, n-C16:0), EC 3.1.1.5
   H2O + 2-Acyl-sn-glycero-3-phosphoethanolamine (n-C16:0) -> H+ + Palmitate + Glycerophosphoethanolamine  (cytosol)

68. Phospholipase A2 (phosphatidylethanolamine, n-C16:0) (periplasm), EC 3.1.1.4
   H2O + phosphatidylethanolamine dihexadecanoyl -> H+ + Palmitate + 1-Acyl-sn-glycero-3-phosphoethanolamine hexadecanoyl  (cytosol)

69. Lysophospholipase L1 (2-acylglycerophosphoethanolamine, n-C16:0) (periplasm), EC 3.1.1.5
   H2O + 1-Acyl-sn-glycero-3-phosphoethanolamine hexadecanoyl -> H+ + Palmitate + Glycerophosphoethanolamine  (cytosol)

70. Phospholipase A1 (phosphatidate, n-C16:0) (periplasm), EC 3.1.1.32
   H2O + 1,2-dihexadecanoyl-sn-glycerol 3-phosphate -> H+ + Palmitate + 2-hexadecanoyl-sn-glycerol 3-phosphate  (cytosol)

71. Lysophospholipase L2 (2-acylglycerophosphotidate, n-C16:0), EC 3.1.1.5
   H2O + 2-hexadecanoyl-sn-glycerol 3-phosphate -> H+ + Glycerol-3-phosphate + Palmitate  (cytosol)

72. glycerol-3-phosphate acyltransferase (C16:1), EC 2.3.1.15
   Glycerol-3-phosphate + Hexadecenoyl-ACP -> ACP + 1-hexadec-9-enoyl-sn-glycerol 3-phosphate  (cytosol)

73. 1-hexadec-7-enoyl-sn-glycerol 3-phosphate O-acyltransferase (n-C16:1), EC 2.3.1.51
   Hexadecenoyl-ACP + 1-hexadec-9-enoyl-sn-glycerol 3-phosphate -> ACP + 1,2-dihexadec-9-enoyl-sn-glycerol 3-phosphate  (cytosol)

74. CDP-diacylglycerol synthetase (n-C16:1), EC 2.7.7.41
   CTP + 1,2-dihexadec-9-enoyl-sn-glycerol 3-phosphate <-> PPi + CDP-1,2-dihexadec-9-enoylglycerol  (cytosol)

75. Phosphatidylserine syntase (n-C16:1), EC 2.7.8.8
   L-Serine + CDP-1,2-dihexadec-9-enoylglycerol -> CMP + H+ + phosphatidylserine dihexadec-9-enoyl  (cytosol)

76. Phosphatidylserine decarboxylase (n-C16:1), EC 4.1.1.65
   2 H+ + phosphatidylserine dihexadec-9-enoyl <-> CO2 + phosphatidylethanolamine dihexadec-9enoyl  (cytosol)

77. Phospholipase A1 (phosphatidylethanolamine, n-C16:1) (periplasm), EC 3.1.1.32
   H2O + phosphatidylethanolamine dihexadec-9enoyl -> H+ + hexadecenoate + 2-Acyl-sn-glycero-3-phosphoethanolamine hexadec-9-enoyl  (cytosol)

78. fatty-acid-CoA ligase (hexadecenoate transport via vectoral Co-A coupling), EC 6.2.1.3
   ATP + CoA + H+ + hexadecenoate -> PPi + AMP + Hexadecenoyl-CoA  (cytosol)

79. Lysophospholipase L2 (2-acylglycerophosphoethanolamine, n-C16:1), EC 3.1.1.5
   H2O + 2-Acyl-sn-glycero-3-phosphoethanolamine hexadec-9-enoyl -> H+ + Glycerophosphoethanolamine + hexadecenoate  (cytosol)

80. Phospholipase A2 (phosphatidylethanolamine, n-C16:1) (periplasm), EC 3.1.1.4
   H2O + phosphatidylethanolamine dihexadec-9enoyl -> H+ + hexadecenoate + 1-Acyl-sn-glycero-3-phosphoethanolamine hexadec-9-enoyl  (cytosol)

81. Lysophospholipase L1 (2-acylglycerophosphoethanolamine, n-C16:1) (periplasm), EC 3.1.1.5
   H2O + 1-Acyl-sn-glycero-3-phosphoethanolamine hexadec-9-enoyl -> H+ + Glycerophosphoethanolamine + hexadecenoate  (cytosol)

82. Phospholipase A1 (phosphatidate, n-C16:1) (periplasm), EC 3.1.1.32
   H2O + 1,2-dihexadec-9-enoyl-sn-glycerol 3-phosphate -> H+ + hexadecenoate + 2-hexadec-9-enoyl-sn-glycerol 3-phosphate  (cytosol)

83. Lysophospholipase L2 (2-acylglycerophosphotidate, n-C16:1), EC 3.1.1.5
   H2O + 2-hexadec-9-enoyl-sn-glycerol 3-phosphate -> H+ + Glycerol-3-phosphate + hexadecenoate  (cytosol)

84. glycerol-3-phosphate acyltransferase (C18:0), EC 2.3.1.15
   Glycerol-3-phosphate + Octadecanoyl-ACP -> ACP + 1-octadecanoyl-sn-glycerol 3-phosphate  (cytosol)

85. 1-octadecanoyl-sn-glycerol 3-phosphate O-acyltransferase (n-C18:0), EC 2.3.1.51
   Octadecanoyl-ACP + 1-octadecanoyl-sn-glycerol 3-phosphate -> ACP + 1,2-dioctadecanoyl-sn-glycerol 3-phosphate  (cytosol)

86. Phospholipase A2 (phosphatidate, n-C18:0) (periplasm), EC 3.1.1.4
   H2O + 1,2-dioctadecanoyl-sn-glycerol 3-phosphate -> H+ + ocdca + 1-octadecanoyl-sn-glycerol 3-phosphate  (cytosol)

87. Lysophospholipase L1 (2-acylglycerophosphotidate, n-C18:0) (periplasm), EC 3.1.1.5
   H2O + 1-octadecanoyl-sn-glycerol 3-phosphate -> H+ + Glycerol-3-phosphate + ocdca  (cytosol)

88. palmitoyl-glycerol-3-phosphate O-acyltransferase, EC 2.3.1.15
   Glycerol-3-phosphate + Palmitoyl-CoA -> CoA + 1-hexadecanoyl-sn-glycerol 3-phosphate  (cytosol)

89. Lysophospholipase L1 (2-acylglycerophosphotidate, n-C16:0) (periplasm), EC 3.1.1.5
   H2O + 1-hexadecanoyl-sn-glycerol 3-phosphate -> H+ + Glycerol-3-phosphate + Palmitate  (cytosol)

90. isoheptadecanoyl-glycerol-3-phosphate O-acyltransferase, EC 2.3.1.15
   Glycerol-3-phosphate + fa11coa -> CoA + 1-isoheptadecanoyl-sn-glycerol 3-phosphate  (cytosol)

91. isoheptadecanoyl-1-acylglycerol-3-phosphate O-acyltransferase, EC 2.3.1.51
   fa11coa + 1-isoheptadecanoyl-sn-glycerol 3-phosphate -> CoA + 1,2-diisoheptadecanoyl-sn-glycerol 3-phosphate  (cytosol)

92. isoheptadecanoyl-phosphatidate cytidylyltransferase, EC 2.7.7.41
   CTP + 1,2-diisoheptadecanoyl-sn-glycerol 3-phosphate <-> PPi + CDP-1,2-diisoheptadecanoylglycerol  (cytosol)

93. isoheptadecanoyl-CDPdiacylglycerol-serine O-phosphatidyltransferase, EC 2.7.8.8
   L-Serine + CDP-1,2-diisoheptadecanoylglycerol -> CMP + H+ + Diisoheptadecanoylphosphatidylserine  (cytosol)

94. anteisoheptadecanoyl-glycerol-3-phosphate O-acyltransferase, EC 2.3.1.15
   Glycerol-3-phosphate + fa12coa -> CoA + 1-anteisoheptadecanoyl-sn-glycerol 3-phosphate  (cytosol)

95. anteisoheptadecanoyl-1-acylglycerol-3-phosphate O-acyltransferase, EC 2.3.1.51
   fa12coa + 1-anteisoheptadecanoyl-sn-glycerol 3-phosphate -> CoA + 1,2-dianteisoheptadecanoyl-sn-glycerol 3-phosphate  (cytosol)

96. anteisoheptadecanoyl-phosphatidate cytidylyltransferase, EC 2.7.7.41
   CTP + 1,2-dianteisoheptadecanoyl-sn-glycerol 3-phosphate <-> PPi + CDP-1,2-dianteisoheptadecanoylglycerol  (cytosol)

97. anteisoheptadecanoyl-CDPdiacylglycerol-serine O-phosphatidyltransferase, EC 2.7.8.8
   L-Serine + CDP-1,2-dianteisoheptadecanoylglycerol -> CMP + H+ + Dianteisoheptadecanoylphosphatidylserine  (cytosol)

98. isotetradecanoyl-glycerol-3-phosphate O-acyltransferase, EC 2.3.1.15
   Glycerol-3-phosphate + fa1coa -> CoA + 1-isotetradecanoyl-sn-glycerol 3-phosphate  (cytosol)

99. isotetradecanoyl-1-acylglycerol-3-phosphate O-acyltransferase, EC 2.3.1.51
   fa1coa + 1-isotetradecanoyl-sn-glycerol 3-phosphate -> CoA + 1,2-diisotetradecanoyl-sn-glycerol 3-phosphate  (cytosol)

100. isotetradecanoyl-phosphatidate cytidylyltransferase, EC 2.7.7.41
   CTP + 1,2-diisotetradecanoyl-sn-glycerol 3-phosphate <-> PPi + CDP-1,2-diisotetradecanoylglycerol  (cytosol)

101. isotetradecanoyl-CDPdiacylglycerol-serine O-phosphatidyltransferase, EC 2.7.8.8
   L-Serine + CDP-1,2-diisotetradecanoylglycerol -> CMP + H+ + Diisotetradecanoylphosphatidylserine  (cytosol)

102. isopentadecanoyl-glycerol-3-phosphate O-acyltransferase, EC 2.3.1.15
   Glycerol-3-phosphate + fa3coa -> CoA + 1-isopentadecanoyl-sn-glycerol 3-phosphate  (cytosol)

103. isopentadecanoyl-1-acylglycerol-3-phosphate O-acyltransferase, EC 2.3.1.51
   fa3coa + 1-isopentadecanoyl-sn-glycerol 3-phosphate -> CoA + 1,2-diisopentadecanoyl-sn-glycerol 3-phosphate  (cytosol)

104. isopentadecanoyl-phosphatidate cytidylyltransferase, EC 2.7.7.41
   CTP + 1,2-diisopentadecanoyl-sn-glycerol 3-phosphate <-> PPi + CDP-1,2-diisopentadecanoylglycerol  (cytosol)

105. isopentadecanoyl-CDPdiacylglycerol-serine O-phosphatidyltransferase, EC 2.7.8.8
   L-Serine + CDP-1,2-diisopentadecanoylglycerol -> CMP + H+ + Diisopentadecanoylphosphatidylserine  (cytosol)

106. anteisopentadecanoyl-glycerol-3-phosphate O-acyltransferase, EC 2.3.1.15
   Glycerol-3-phosphate + fa4coa -> CoA + 1-anteisopentadecanoyl-sn-glycerol 3-phosphate  (cytosol)

107. anteisopentadecanoyl-1-acylglycerol-3-phosphate O-acyltransferase, EC 2.3.1.51
   fa4coa + 1-anteisopentadecanoyl-sn-glycerol 3-phosphate -> CoA + 1,2-dianteisopentadecanoyl-sn-glycerol 3-phosphate  (cytosol)

108. anteisopentadecanoyl-phosphatidate cytidylyltransferase, EC 2.7.7.41
   CTP + 1,2-dianteisopentadecanoyl-sn-glycerol 3-phosphate <-> PPi + CDP-1,2-dianteisopentadecanoylglycerol  (cytosol)

109. anteisopentadecanoyl-CDPdiacylglycerol-serine O-phosphatidyltransferase, EC 2.7.8.8
   L-Serine + CDP-1,2-dianteisopentadecanoylglycerol -> CMP + H+ + Dianteisopentadecanoylphosphatidylserine  (cytosol)

110. isohexadecanoyl-glycerol-3-phosphate O-acyltransferase, EC 2.3.1.15
   Glycerol-3-phosphate + fa6coa -> CoA + 1-isohexadecanoyl-sn-glycerol 3-phosphate  (cytosol)

111. isohexadecanoyl-1-acylglycerol-3-phosphate O-acyltransferase, EC 2.3.1.51
   fa6coa + 1-isohexadecanoyl-sn-glycerol 3-phosphate -> CoA + 1,2-diisohexadecanoyl-sn-glycerol 3-phosphate  (cytosol)

112. isohexadecanoyl-phosphatidate cytidylyltransferase, EC 2.7.7.41
   CTP + 1,2-diisohexadecanoyl-sn-glycerol 3-phosphate <-> PPi + CDP-1,2-diisohexadecanoylglycerol  (cytosol)

113. isohexadecanoyl-CDPdiacylglycerol-serine O-phosphatidyltransferase, EC 2.7.8.8
   L-Serine + CDP-1,2-diisohexadecanoylglycerol -> CMP + H+ + Diisohexadecanoylphosphatidylserine  (cytosol)

114. palmitoyl-1-acylglycerol-3-phosphate O-acyltransferase, EC 2.3.1.51
   Palmitoyl-CoA + 1-hexadecanoyl-sn-glycerol 3-phosphate -> CoA + 1,2-dihexadecanoyl-sn-glycerol 3-phosphate  (cytosol)

115. Phospholipase A2 (phosphatidate, n-C16:0) (periplasm), EC 3.1.1.4
   H2O + 1,2-dihexadecanoyl-sn-glycerol 3-phosphate -> H+ + Palmitate + 1-hexadecanoyl-sn-glycerol 3-phosphate  (cytosol)

116. Phospholipase A2 (phosphatidate, n-C16:1) (periplasm), EC 3.1.1.4
   H2O + 1,2-dihexadec-9-enoyl-sn-glycerol 3-phosphate -> H+ + hexadecenoate + 1-hexadec-9-enoyl-sn-glycerol 3-phosphate  (cytosol)

117. Lysophospholipase L1 (2-acylglycerophosphotidate, n-C16:1) (periplasm), EC 3.1.1.5
   H2O + 1-hexadec-9-enoyl-sn-glycerol 3-phosphate -> H+ + Glycerol-3-phosphate + hexadecenoate  (cytosol)

118. fatty acid synthase (n-C16:0), EC 2.3.1.85
   2 NADPH + 3 H+ + Malonyl-CoA + Myristic acid -> H2O + 2 NADP + CoA + CO2 + Palmitate  (cytosol)

119. myristoyl-1-acylglycerol-3-phosphate O-acyltransferase, EC 2.3.1.51
   Myristoyl-CoA + 1-tetradecanoyl-sn-glycerol 3-phosphate -> CoA + 1,2-ditetradecanoyl-sn-glycerol 3-phosphate  (cytosol)

120. CDP-diacylglycerol synthetase (n-C14:0), EC 2.7.7.41
   CTP + 1,2-ditetradecanoyl-sn-glycerol 3-phosphate <-> PPi + CDP-1,2-ditetradecanoylglycerol  (cytosol)

121. Phosphatidylserine syntase (n-C14:0), EC 2.7.8.8
   L-Serine + CDP-1,2-ditetradecanoylglycerol -> CMP + H+ + phosphatidylserine ditetradecanoyl  (cytosol)

122. Phosphatidylserine decarboxylase (n-C14:0), EC 4.1.1.65
   2 H+ + phosphatidylserine ditetradecanoyl <-> CO2 + phosphatidylethanolamine ditetradecanoyl  (cytosol)

123. Phospholipase A1 (phosphatidylethanolamine, n-C14:0) (periplasm), EC 3.1.1.32
   H2O + phosphatidylethanolamine ditetradecanoyl -> H+ + Myristic acid + 2-Acyl-sn-glycero-3-phosphoethanolamine tetradecanoyl  (cytosol)

124. Lysophospholipase L2 (2-acylglycerophosphoethanolamine, n-C14:0), EC 3.1.1.5
   H2O + 2-Acyl-sn-glycero-3-phosphoethanolamine tetradecanoyl -> H+ + Glycerophosphoethanolamine + Myristic acid  (cytosol)

125. Phospholipase A2 (phosphatidylethanolamine, n-C14:0) (periplasm), EC 3.1.1.4
   H2O + phosphatidylethanolamine ditetradecanoyl -> H+ + Myristic acid + 1-Acyl-sn-glycero-3-phosphoethanolamine tetradecanoyl  (cytosol)

126. Lysophospholipase L1 (2-acylglycerophosphoethanolamine, n-C14:0) (periplasm), EC 3.1.1.5
   H2O + 1-Acyl-sn-glycero-3-phosphoethanolamine tetradecanoyl -> H+ + Glycerophosphoethanolamine + Myristic acid  (cytosol)

127. Phospholipase A1 (phosphatidate, n-C14:0) (periplasm), EC 3.1.1.32
   H2O + 1,2-ditetradecanoyl-sn-glycerol 3-phosphate -> H+ + Myristic acid + 2-tetradecanoyl-sn-glycerol 3-phosphate  (cytosol)

128. Lysophospholipase L2 (2-acylglycerophosphotidate, n-C14:0), EC 3.1.1.5
   H2O + 2-tetradecanoyl-sn-glycerol 3-phosphate -> H+ + Glycerol-3-phosphate + Myristic acid  (cytosol)

129. Phospholipase A2 (phosphatidate, n-C14:0) (periplasm), EC 3.1.1.4
   H2O + 1,2-ditetradecanoyl-sn-glycerol 3-phosphate -> H+ + Myristic acid + 1-tetradecanoyl-sn-glycerol 3-phosphate  (cytosol)

130. Lysophospholipase L1 (2-acylglycerophosphotidate, n-C14:1) (periplasm), EC 3.1.1.5
   H2O + 1-tetradec-7-enoyl-sn-glycerol 3-phosphate -> H+ + Glycerol-3-phosphate + tetradecenoate  (cytosol)

131. fatty-acid-CoA ligase (tetradecenoate transport via vectoral Co-A coupling), EC 6.2.1.3
   ATP + CoA + H+ + tetradecenoate -> PPi + AMP + Tetradecenoyl-CoA  (cytosol)

132. CDP-diacylglycerol synthetase (n-C18:1), EC 2.7.7.41
   CTP + 1,2-dioctadec-11-enoyl-sn-glycerol 3-phosphate <-> PPi + CDP-1,2-dioctadec-11-enoylglycerol  (cytosol)

133. Phosphatidylserine syntase (n-C18:1), EC 2.7.8.8
   L-Serine + CDP-1,2-dioctadec-11-enoylglycerol -> CMP + H+ + phosphatidylserine dioctadec-11-enoyl  (cytosol)

134. Phosphatidylserine decarboxylase (n-C18:1), EC 4.1.1.65
   2 H+ + phosphatidylserine dioctadec-11-enoyl <-> CO2 + phosphatidylethanolamine dioctadec-11-enoyl  (cytosol)

135. Phospholipase A1 (phosphatidylethanolamine, n-C18:1) (periplasm), EC 3.1.1.32
   H2O + phosphatidylethanolamine dioctadec-11-enoyl -> H+ + octadecenoate + 2-Acyl-sn-glycero-3-phosphoethanolamine octadec-11-enoyl  (cytosol)

136. Lysophospholipase L2 (2-acylglycerophosphoethanolamine, n-C18:1), EC 3.1.1.5
   H2O + 2-Acyl-sn-glycero-3-phosphoethanolamine octadec-11-enoyl -> H+ + Glycerophosphoethanolamine + octadecenoate  (cytosol)

137. Phospholipase A2 (phosphatidylethanolamine, n-C18:1) (periplasm), EC 3.1.1.4
   H2O + phosphatidylethanolamine dioctadec-11-enoyl -> H+ + L-2-Lysophosphatidylethanolamine + octadecenoate  (cytosol)

138. Phospholipase A1 (phosphatidate, n-C18:1) (periplasm), EC 3.1.1.32
   H2O + 1,2-dioctadec-11-enoyl-sn-glycerol 3-phosphate -> H+ + octadecenoate + 2-octadec-11-enoyl-sn-glycerol 3-phosphate  (cytosol)

139. Lysophospholipase L2 (2-acylglycerophosphotidate, n-C18:1), EC 3.1.1.5
   H2O + 2-octadec-11-enoyl-sn-glycerol 3-phosphate -> H+ + Glycerol-3-phosphate + octadecenoate  (cytosol)

140. Phospholipase A2 (phosphatidate, n-C18:1) (periplasm), EC 3.1.1.4
   H2O + 1,2-dioctadec-11-enoyl-sn-glycerol 3-phosphate -> H+ + octadecenoate + 1-octadec-11-enoyl-sn-glycerol 3-phosphate  (cytosol)

141. CDP-diacylglycerol synthetase (n-C14:1), EC 2.7.7.41
   CTP + 1,2-ditetradec-7-enoyl-sn-glycerol 3-phosphate <-> PPi + CDP-1,2-ditetradec-7-enoylglycerol  (cytosol)

142. Phosphatidylserine syntase (n-C14:1), EC 2.7.8.8
   L-Serine + CDP-1,2-ditetradec-7-enoylglycerol -> CMP + H+ + phosphatidylserine ditetradec-7-enoyl  (cytosol)

143. Phosphatidylserine decarboxylase (n-C14:1), EC 4.1.1.65
   2 H+ + phosphatidylserine ditetradec-7-enoyl <-> CO2 + phosphatidylethanolamine ditetradec-7-enoyl  (cytosol)

144. Phospholipase A1 (phosphatidylethanolamine, n-C14:1) (periplasm), EC 3.1.1.32
   H2O + phosphatidylethanolamine ditetradec-7-enoyl -> H+ + tetradecenoate + 2-Acyl-sn-glycero-3-phosphoethanolamine tetradec-7-enoyl  (cytosol)

145. Lysophospholipase L2 (2-acylglycerophosphoethanolamine, n-C14:1), EC 3.1.1.5
   H2O + 2-Acyl-sn-glycero-3-phosphoethanolamine tetradec-7-enoyl -> H+ + Glycerophosphoethanolamine + tetradecenoate  (cytosol)

146. Phospholipase A2 (phosphatidylethanolamine, n-C14:1) (periplasm), EC 3.1.1.4
   H2O + phosphatidylethanolamine ditetradec-7-enoyl -> H+ + tetradecenoate + 1-Acyl-sn-glycero-3-phosphoethanolamine tetradec-7-enoyl  (cytosol)

147. Lysophospholipase L1 (2-acylglycerophosphoethanolamine, n-C14:1) (periplasm), EC 3.1.1.5
   H2O + 1-Acyl-sn-glycero-3-phosphoethanolamine tetradec-7-enoyl -> H+ + Glycerophosphoethanolamine + tetradecenoate  (cytosol)

148. Phospholipase A1 (phosphatidate, n-C14:1) (periplasm), EC 3.1.1.32
   H2O + 1,2-ditetradec-7-enoyl-sn-glycerol 3-phosphate -> H+ + tetradecenoate + 2-tetradec-7-enoyl-sn-glycerol 3-phosphate  (cytosol)

149. Lysophospholipase L2 (2-acylglycerophosphotidate, n-C14:1), EC 3.1.1.5
   H2O + 2-tetradec-7-enoyl-sn-glycerol 3-phosphate -> H+ + Glycerol-3-phosphate + tetradecenoate  (cytosol)

150. Phospholipase A2 (phosphatidate, n-C14:1) (periplasm), EC 3.1.1.4
   H2O + 1,2-ditetradec-7-enoyl-sn-glycerol 3-phosphate -> H+ + tetradecenoate + 1-tetradec-7-enoyl-sn-glycerol 3-phosphate  (cytosol)

151. 1-tetradecanoyl-sn-glycerol 3-phosphate O-acyltransferase (n-C12:0), EC 2.3.1.51
   Dodecanoyl-ACP + 1-dodecanoyl-sn-glycerol 3-phosphate -> ACP + 1,2-didodecanoyl-sn-glycerol 3-phosphate  (cytosol)

152. CDP-diacylglycerol synthetase (n-C12:0), EC 2.7.7.41
   CTP + 1,2-didodecanoyl-sn-glycerol 3-phosphate <-> PPi + CDP-1,2-didodecanoylglycerol  (cytosol)

153. Phosphatidylserine syntase (n-C12:0), EC 2.7.8.8
   L-Serine + CDP-1,2-didodecanoylglycerol -> CMP + H+ + phosphatidylserine didodecanoyl  (cytosol)

154. Phosphatidylserine decarboxylase (n-C12:0), EC 4.1.1.65
   2 H+ + phosphatidylserine didodecanoyl <-> CO2 + phosphatidylethanolamine didodecanoyl  (cytosol)

155. Phospholipase A1 (phosphatidylethanolamine, n-C12:0) (periplasm), EC 3.1.1.32
   H2O + phosphatidylethanolamine didodecanoyl -> H+ + ddca + 2-Acyl-sn-glycero-3-phosphoethanolamine dodecanoyl  (cytosol)

156. fatty-acid-CoA ligase (dodecanoate transport via vectoral Co-A coupling), EC 6.2.1.3
   ATP + CoA + H+ + ddca -> PPi + AMP + Lauroyl-CoA  (cytosol)

157. fatty acid synthase (n-C14:0), EC 2.3.1.85
   2 NADPH + 3 H+ + Malonyl-CoA + ddca -> H2O + 2 NADP + CoA + CO2 + Myristic acid  (cytosol)

158. Lysophospholipase L2 (2-acylglycerophosphoethanolamine, n-C12:0), EC 3.1.1.5
   H2O + 2-Acyl-sn-glycero-3-phosphoethanolamine dodecanoyl -> H+ + Glycerophosphoethanolamine + ddca  (cytosol)

159. Phospholipase A2 (phosphatidylethanolamine, n-C12:0) (periplasm), EC 3.1.1.4
   H2O + phosphatidylethanolamine didodecanoyl -> H+ + ddca + 1-Acyl-sn-glycero-3-phosphoethanolamine dodecanoyl  (cytosol)

160. Lysophospholipase L1 (2-acylglycerophosphoethanolamine, n-C12:0) (periplasm), EC 3.1.1.5
   H2O + 1-Acyl-sn-glycero-3-phosphoethanolamine dodecanoyl -> H+ + Glycerophosphoethanolamine + ddca  (cytosol)

161. Phospholipase A1 (phosphatidate, n-C12:0) (periplasm), EC 3.1.1.32
   H2O + 1,2-didodecanoyl-sn-glycerol 3-phosphate -> H+ + ddca + 2-dodecanoyl-sn-glycerol 3-phosphate  (cytosol)

162. Lysophospholipase L2 (2-acylglycerophosphotidate, n-C12:0), EC 3.1.1.5
   H2O + 2-dodecanoyl-sn-glycerol 3-phosphate -> H+ + Glycerol-3-phosphate + ddca  (cytosol)

163. Phospholipase A2 (phosphatidate, n-C12:0) (periplasm), EC 3.1.1.4
   H2O + 1,2-didodecanoyl-sn-glycerol 3-phosphate -> H+ + ddca + 1-dodecanoyl-sn-glycerol 3-phosphate  (cytosol)

164. Lysophospholipase L1 (2-acylglycerophosphotidate, n-C12:0) (periplasm), EC 3.1.1.5
   H2O + 1-dodecanoyl-sn-glycerol 3-phosphate -> H+ + Glycerol-3-phosphate + ddca  (cytosol)

165. b-ketoacyl synthetase (n-C14:0), EC 2.3.1.41
   12 NADPH + Acetyl-CoA + 17 H+ + 6 Malonyl-CoA -> 5 H2O + 12 NADP + 7 CoA + 6 CO2 + Myristic acid  (cytosol)

166. Acyl-CoA:acetate CoA-transferase, EC 2.8.3.8
   Acetate + Acyl-CoA <-> Acetyl-CoA + Alkanate  (cytosol)

167. Acyl-CoA:beta-D-galactoside 6-acetyltransferase, EC 2.3.1.18
   Acetyl-CoA + beta-D-Galactoside -> CoA + 6-Acetyl-beta-D-galactoside  (cytosol)

168. Acetyl-CoA:heparan-alpha-D-glucosaminide N-acetyltransferase, EC 2.3.1.78
   Acetyl-CoA + Heparan sulfate alpha-D-glucosaminide <-> CoA + Heparan sulfate N-acetyl-alpha-D-glucosaminide  (cytosol)

169. D-glucose O-acetyltransferase, EC 2.3.1.79
   Acetyl-CoA + D-Glucose -> CoA + 6-Acetyl-D-glucose  (cytosol)

170. Acetyl-CoA:hexanoate-CoA transferase, EC 2.8.3.8
   Acetyl-CoA + Hexanoate <-> Acetate + Hexanoyl-CoA  (cytosol)

171. Spermidine acetyltransferase (N8), EC 2.3.1.57
   Acetyl-CoA + Spermidine -> CoA + H+ + N8-Acetylspermidine  (cytosol)

172. fatty acid synthase (n-C8:0), lumped reaction, EC 2.3.1.85
   6 NADPH + Acetyl-CoA + 8 H+ + 3 Malonyl-CoA -> 2 H2O + 6 NADP + 4 CoA + 3 CO2 + octanoate  (cytosol)

173. fatty-acid-CoA ligase (octanoate transport via vectoral Co-A coupling), EC 6.2.1.3
   ATP + CoA + H+ + octanoate -> PPi + AMP + Octanoyl-CoA  (cytosol)

174. fatty acid synthase (n-C10:0), EC 2.3.1.85
   2 NADPH + 3 H+ + Malonyl-CoA + octanoate -> H2O + 2 NADP + CoA + CO2 + Decanoate  (cytosol)

175. fatty-acid-CoA ligase (decanoate transport via vectoral Co-A coupling), EC 6.2.1.3
   ATP + CoA + H+ + Decanoate -> PPi + AMP + Decanoyl-CoA  (cytosol)

176. fatty acid synthase (n-C12:0), EC 2.3.1.85
   2 NADPH + 3 H+ + Malonyl-CoA + Decanoate -> H2O + 2 NADP + CoA + CO2 + ddca  (cytosol)

177. Spermidine acetyltransferase (spermine), EC 2.3.1.57
   2 Acetyl-CoA + Spermine -> 2 CoA + 2 H+ + N1,N12-Diacetylspermine  (cytosol)

178. b-ketoacyl synthetase (n-C18:0), EC 2.3.1.41
   16 NADPH + Acetyl-CoA + 23 H+ + 8 Malonyl-CoA -> 7 H2O + 16 NADP + 9 CoA + 8 CO2 + ocdca  (cytosol)

179. b-ketoacyl synthetase (n-C18:1), EC 2.3.1.41
   15 NADPH + Acetyl-CoA + 22 H+ + 8 Malonyl-CoA -> 7 H2O + 15 NADP + 9 CoA + 8 CO2 + octadecenoate  (cytosol)

180. b-ketoacyl synthetase (n-C16:1), EC 2.3.1.41
   13 NADPH + Acetyl-CoA + 19 H+ + 7 Malonyl-CoA -> 6 H2O + 13 NADP + 8 CoA + 7 CO2 + hexadecenoate  (cytosol)

181. acetyl-CoA:phosphinothricin N-acetyltransferase, EC 2.3.1.183
   Acetyl-CoA + Phosphinothricin <-> CoA + N-Acetylphinothricin  (cytosol)

182. L-Glutamate:ferredoxin oxidoreductase (transaminating), EC 1.4.7.1
   2 L-Glutamate + Oxidizedferredoxin <-> 2-Oxoglutarate + L-Glutamine + 2 H+ + Reducedferredoxin  (cytosol)

183. 4-Hydroxy-L-glutamate:2-oxoglutarate aminotransferase, EC 2.6.1.23, 2.6.1.1
   2-Oxoglutarate + 4-Hydroxy-L-glutamate <-> L-Glutamate + 4-Hydroxy-2-oxoglutarate  (cytosol)

184. 10-Formyltetrahydrofolate:L-glutamate ligase (ADP-forming), EC 6.3.2.12, 6.3.2.17
   ATP + L-Glutamate + 10-Formyltetrahydrofolate -> ADP + Phosphate + H+ + 10-Formyl-THF-L-glutamate  (cytosol)

185. 10-Formyltetrahydrofolyl L-glutamate:L-glutamate gamma-ligase, EC 6.3.2.17
   ATP + L-Glutamate + 10-Formyl-THF-L-glutamate -> ADP + Phosphate + H+ + 10-Formyl-THF-polyglutamate  (cytosol)

186. Aromatic-amino-acid:2-oxoglutarate aminotransferase, EC 2.6.1.57
   L-Glutamate + Aromatic oxo acid -> 2-Oxoglutarate + 3 H+ + Aromatic amino acid  (cytosol)

187. Oxalosuccinate:NADP+ oxidoreductase (decarboxylating), EC 1.1.1.42
   NADPH + CO2 + 2-Oxoglutarate -> NADP + 2 H+ + Oxalosuccinate  (cytosol)

188. 2-oxoglutarate synthase (rev), EC 1.2.7.3
   CO2 + H+ + Succinyl-CoA + Reducedferredoxin <-> CoA + 2-Oxoglutarate + Oxidizedferredoxin  (cytosol)

189. rxn11732, EC 1.1.1.95
   NADH + 2-Oxoglutarate + H+ -> NAD + 2-Hydroxyglutarate  (cytosol)

190. rxn11735, EC 6.4.1.7
   ATP + 2-Oxoglutarate + H2CO3 -> ADP + Phosphate + H+ + Oxalosuccinate  (cytosol)